One subsystem of NP_bin_56_pep (JianfengLiu1/Biohydrogen_GEMs_iMeta), a genome-scale metabolic model of an organism or community that the file does not name: 10 reactions and 10 genes.
The model file names no subsystems; reactions are grouped by the subsystem or pathway that their identifiers have in BiGG, VMH, KEGG or MetaCyc, so a group may be only a fragment of its pathway.

reaction | equation | compartment | EC | gene rule | PMID
Phosphoribosylpyrophosphate synthetase | ATP + Alpha-D-Ribose 5-phosphate <=> AMP + H+ + 5-Phospho-alpha-D-ribose 1-diphosphate | cytosol | 2.7.6.1 | NP_bin_56_GM000753 | -
ATP phosphoribosyltransferase | ATP + 5-Phospho-alpha-D-ribose 1-diphosphate => Diphosphate + 1-(5-Phosphoribosyl)-ATP | cytosol | 2.4.2.17 | NP_bin_56_GM001565 | -
Phosphoribosyl-ATP pyrophosphatase | H2O + 1-(5-Phosphoribosyl)-ATP => H+ + Diphosphate + 1-(5-Phosphoribosyl)-AMP | cytosol | 3.6.1.31 | NP_bin_56_GM000759 | -
Phosphoribosyl-AMP cyclohydrolase | H2O + 1-(5-Phosphoribosyl)-AMP => 1-(5-Phosphoribosyl)-5-[(5-phosphoribosylamino)methylideneamino]imidazole-4-carboxamide | cytosol | 3.5.4.19 | NP_bin_56_GM000759 | -
1-(5-phosphoribosyl)-5-[(5-phosphoribosylamino)methylideneamino)imidazole-4-carboxamide isomerase | 1-(5-Phosphoribosyl)-5-[(5-phosphoribosylamino)methylideneamino]imidazole-4-carboxamide <=> 5-[(5-phospho-1-deoxyribulos-1-ylamino)methylideneamino]-1-(5-phosphoribosyl)imidazole-4-carboxamide | cytosol | 5.3.1.16 | NP_bin_56_GM000234 | -
Imidazole-glycerol-3-phosphate synthase | L-Glutamine + 5-[(5-phospho-1-deoxyribulos-1-ylamino)methylideneamino]-1-(5-phosphoribosyl)imidazole-4-carboxamide => 5-Amino-1-(5-Phospho-D-ribosyl)imidazole-4-carboxamide + D-erythro-1-(Imidazol-4-yl)glycerol 3-phosphate + L-Glutamate + H+ | cytosol | 2.4.2.-, 4.1.3.- | NP_bin_56_GM000737 | -
Imidazoleglycerol-phosphate dehydratase | D-erythro-1-(Imidazol-4-yl)glycerol 3-phosphate => H2O + 3-(Imidazol-4-yl)-2-oxopropyl phosphate | cytosol | 4.2.1.19 | NP_bin_56_GM000127 | -
Histidinol-phosphate transaminase | L-Glutamate + 3-(Imidazol-4-yl)-2-oxopropyl phosphate => 2-Oxoglutarate + L-Histidinol phosphate | cytosol | 2.6.1.9 | - | -
Histidinol-phosphatase | H2O + L-Histidinol phosphate => L-Histidinol + Phosphate | cytosol | 3.1.3.15 | NP_bin_56_GM000127 or NP_bin_56_GM000337 or NP_bin_56_GM001162 or NP_bin_56_GM001569 | -
Histidinol dehydrogenase | H2O + L-Histidinol + 2 NAD+ => 3 H+ + L-Histidine + 2 NADH | cytosol | 1.1.1.23 | NP_bin_56_GM000128 | -

Subsystem: Histidine metabolism